One subsystem of filtered-Reactions.tbl (DriesClose/Validation-PaRMMoSaHN), a genome-scale metabolic model of an organism or community that the file does not name: 4 reactions and 2 genes.

1. (R)-Pantoate:NADP+ 2-oxidoreductase, EC 1.1.1.169
   NADP + Pantoate <-> H+ + NADPH + 2-Dehydropantoate  (cytosol)
   Genes: KDHFCO_05915
   KEGG R02472; MetaNetX MNXR97779

2. ATP:pantothenate 4'-phosphotransferase, EC 2.7.1.33
   ATP + Pantetheine -> H+ + ADP + Phosphopantetheine  (cytosol)
   Genes: KDHFCO_05550
   KEGG R02971; MetaNetX MNXR95885

3. ATP:pantothenate 4'-phosphotransferase, EC 2.7.1.33
   ATP + N-Pantothenoylcysteine -> H+ + ADP + (R)-4'-Phosphopantothenoyl-L-cysteine  (cytosol)
   Genes: KDHFCO_05550
   KEGG R04391; MetaNetX MNXR95866

4. ATP:pantothenate 4'-phosphotransferase, EC 2.7.1.33
   ATP + PAN -> H+ + ADP + 4-phosphopantothenate  (cytosol)
   Genes: KDHFCO_05550
   KEGG R03018; MetaNetX MNXR103050

Subsystem: phosphopantothenate biosynthesis I